GCF_001423925 (apachecolab/GEM-Generation-Pipeline): Glyoxylate and dicarboxylate metabolism
Organism: an organism or community that the file does not name
4 reactions and 4 genes.
The model file names no subsystems; reactions are grouped by the subsystem or pathway that their identifiers have in BiGG, VMH, KEGG or MetaCyc, so a group may be only a fragment of its pathway.

reaction | equation | compartment | EC | gene rule | PMID
GLYCTO1: Glycolate oxidase | Glycolate + O2 => Glyoxylate + Hydrogen peroxide | cytosol | 1.1.3.15 | - | -
GLXO1: Glyoxylate oxidase | Glyoxylate + H2O + NAD+ => 2 H+ + NADH + Oxalate | cytosol | - | WP_023467170.1 or WP_055970164.1 | -
GLYO1: Glycine oxidase | Glycine + H2O + O2 => Glyoxylate + Hydrogen peroxide + Ammonium | cytosol | 1.4.3.19, 1.4.3.3 | WP_055967300.1 or WP_055968416.1 | -
TRSARyr: Tartronate semialdehyde reductase (NADP) | 2-Hydroxy-3-oxopropanoate + H+ + NADPH => (R)-Glycerate + NADP+ | cytosol | - | - | -